model_modified (SysBioChalmers/EnzymeConstrained_humanModels): Starch and sucrose metabolism
Organism: Homo sapiens
36 reactions and 17 genes.

1. HMR_4122, EC 1.1.1.22
   H2O + 2 NAD+ + UDP-glucose -> 3 H+ + 2 NADH + UDP-glucuronate  (cytosol)
   Genes: UGDH
   Evidence: PMID 9737970, 9850599

2. HMR_4837, EC 3.2.1.28
   H2O + trehalose -> 2 glucose  (extracellular)
   Genes: PGGHG
   Evidence: PMID 5125320, 8222277, 8773341, 9427547

3. HMR_9727, EC 2.4.1.11
   UDP-glucose -> UDP + glycogen  (cytosol)
   Genes: GYS1 or PPP1R3C or PPP1R3B

4. HMR_8568, EC 3.2.1.1
   H2O + maltodecaose -> fructose + maltononaose  (cytosol)
   Genes: AMY2B

5. Alpha-Amylase (HMR_8570), EC 3.2.1.1
   2 H2O + maltononaose -> 2 fructose + maltoheptaose  (cytosol)
   Genes: AMY2B

6. Alpha-Amylase (HMR_8572), EC 3.2.1.1
   H2O + maltoheptaose -> fructose + maltohexaose  (cytosol)
   Genes: AMY2B

7. Alpha-Amylase (HMR_8574), EC 3.2.1.1
   H2O + maltohexaose -> fructose + maltopentaose  (cytosol)
   Genes: AMY2B

8. Alpha-Amylase (HMR_8576), EC 3.2.1.1
   H2O + maltopentaose -> fructose + maltotetraose  (cytosol)
   Genes: AMY2B

9. Alpha-Amylase (HMR_8578), EC 3.2.1.1
   H2O + maltotetraose -> fructose + maltotriose  (cytosol)
   Genes: AMY2B

10. HMR_8591, EC 3.2.1.20
   H2O + maltotriose -> glucose + maltose  (cytosol)
   Genes: GANC

11. Alpha-Amylase (HMR_8582), EC 3.2.1.1
   H2O + maltose -> 2 fructose  (cytosol)
   Genes: AMY2B

12. HMR_8587, EC 3.2.1.20
   H2O + maltose -> 2 glucose  (cytosol)
   Genes: GANC

13. Alpha-Amylase (HMR_8580), EC 3.2.1.1
   H2O + maltotriose -> fructose + maltose  (cytosol)
   Genes: AMY2B

14. HMR_8569, EC 3.2.1.1
   H2O + maltodecaose -> glucose + maltononaose  (extracellular)
   Genes: AMY2B

15. Alpha-Amylase (HMR_8571), EC 3.2.1.1
   2 H2O + maltononaose -> 2 glucose + maltoheptaose  (extracellular)
   Genes: AMY2B

16. Alpha-Amylase (HMR_8573), EC 3.2.1.1
   H2O + maltoheptaose -> glucose + maltohexaose  (extracellular)
   Genes: AMY2B

17. Alpha-Amylase (HMR_8575), EC 3.2.1.1
   H2O + maltohexaose -> glucose + maltopentaose  (extracellular)
   Genes: AMY2B

18. Alpha-Amylase (HMR_8577), EC 3.2.1.1
   H2O + maltopentaose -> glucose + maltotetraose  (extracellular)
   Genes: AMY2B

19. Alpha-Amylase (HMR_8579), EC 3.2.1.1
   H2O + maltotetraose -> glucose + maltotriose  (extracellular)
   Genes: AMY2B

20. HMR_8581, EC 3.2.1.1
   H2O + maltotriose -> glucose + maltose  (extracellular)
   Genes: AMY2B

21. HMR_3989, EC 3.2.1.20
   H2O + maltose -> 2 glucose  (extracellular)
   Genes: CAPN3 or GAA or GANC
   Evidence: PMID 1885588, 2141837, 3128290, 6362728, 7358666

22. HMR_8592, EC 3.2.1.20
   H2O + maltotriose -> glucose + maltose  (lysosome)
   Genes: GAA

23. HMR_8589, EC 3.2.1.20
   H2O + maltose -> 2 glucose  (lysosome)
   Genes: GAA

24. Alpha-Amylase, Extracellular (Glygn2 -> Glygn4) (AMY2e), EC 3.2.1.1
   8 H2O + glycogenin G4G7 -> 8 glucose + Glycogen, Structure 4 (Glycogenin-1,6-{2[1,4-Glc], [1,4-Glc]})  (extracellular)
   Genes: SLC3A2 or AMY2B

25. Alpha, Alpha-Trehalase (TREH), EC 3.2.1.28
   H2O + trehalose -> 2 glucose  (cytosol)
   Genes: PGGHG

26. UDPglucose Pyrophosphohydrolase (r0093), EC 3.6.1.45
   H2O + UDP-glucose -> 2 H+ + UMP + glucose-1-phosphate  (extracellular)
   Genes: ENPP1
   Evidence: PMID 11579996, 11946484, 12429023, 12846830, 1315502, 2822037, 2848456, 3001038, 4403504, 7532398, 7860751, 8001561

27. HMR_5395, EC 2.4.1.186
   glycogenin + 8 UDP-glucose -> glycogenin G8 + 8 UDP  (cytosol)
   Genes: GYG2 or GYG1
   Evidence: PMID 12133002, 4475632, 5810070

28. HMR_5396, EC 2.4.1.11
   glycogenin G8 + 3 UDP-glucose -> glycogenin G11 + 3 UDP  (cytosol)
   Genes: GYG2 or GYS1 or GYG1
   Evidence: PMID 12133002, 4475632, 5810070

29. HMR_5397, EC 2.4.1.18
   glycogenin G11 -> glycogenin G4G7  (cytosol)
   Genes: GBE1
   Evidence: PMID 12133002, 4475632, 5810070

30. HMR_5398, EC 2.4.1.1
   glycogenin G4G7 + 3 Pi -> 3 glucose-1-phosphate + glycogenin G4G4  (cytosol)
   Genes: PYGL or PYGB
   Evidence: PMID 12133002, 4475632, 5810070

31. HMR_5399, EC 2.4.1.25
   glycogenin G4G4 -> glycogenin G7G1  (cytosol)
   Genes: AGL
   Evidence: PMID 12133002, 4475632, 5810070

32. HMR_5400, EC 3.2.1.33
   glycogenin G7G1 + H2O -> glucose + glycogenin G7  (cytosol)
   Genes: AGL
   Evidence: PMID 12133002, 4475632, 5810070

33. HMR_5401, EC 2.4.1.1
   glycogenin G7 + 7 Pi -> 7 glucose-1-phosphate + glycogenin  (cytosol)
   Genes: PYGL or PYGB
   Evidence: PMID 12133002, 4475632, 5810070

34. Glycogen Phosphorylase (Amyls -> Glc-D) (GLPASE2), EC 2.4.1.1
   glycogenin G7 + 7 H2O -> 7 glucose + Tyr-194 Of Apo-Glycogenin Protein (Primer For Glycogen Synthesis)  (cytosol)
   Genes: PYGL or PYGB
   Evidence: PMID 3346228

35. Glycogenin Self-Glucosylation (GGNG)
   8 UDP-glucose + Tyr-194 Of Apo-Glycogenin Protein (Primer For Glycogen Synthesis) -> glycogenin + 8 H+ + 8 UDP  (cytosol)
   Genes: (GYS1 and GYG1) or (GYG2 and GYS1)
   Evidence: PMID 15238248, 8602861, 9857012

36. Glycogen Debranching Enzyme (GLDBRAN), EC 3.2.1.33
   glycogenin G4G4 + H2O -> glucose + glycogenin G7  (cytosol)
   Genes: AGL
   Evidence: PMID 1374391

Genes: CAPN3, GAA, GANC, UGDH, PGGHG, GYG2, GYG1, GYS1, PPP1R3C, PPP1R3B, GBE1, PYGL, PYGB, AGL, AMY2B, SLC3A2, ENPP1